529507.6 (emmamglass/ProbioticsAndWomensHealth): Tryptophan metabolism
Organism: Proteus mirabilis HI4320
9 reactions and 13 genes.
The model file names no subsystems; reactions are grouped by the subsystem or pathway that their identifiers have in BiGG, VMH, KEGG or MetaCyc, so a group may be only a fragment of its pathway.
The model names genes by KEGG entries, such as pgo:FSB84_28990. These are probably homologs, not this organism's own genes.

- o-Aminomuconate + H2O → 4-Oxalocrotonate + NH3 in the cytosol. 2-Aminomuconate Aminohydrolase (EC 3.5.99.5), encoded by pgo:FSB84_28990 or ntp:CRH09_30235 or sufl:FIL70_14010 or pob:LPB03_06880 or ctm:Cabther_A0369.
- Indolepyruvate + H+ ⇌ Indoleacetaldehyde + CO2 in the cytosol. Indolepyruvate Decarboxylase (EC 4.1.1.43, 4.1.1.74), encoded by fph:Fphi_1598 or pmr:PMI0845.
- H2O + NAD + Indoleacetaldehyde ⇌ Indoleacetate + NADH + 2 H+ in the cytosol. Indole-3-acetaldehyde:NAD+ oxidoreductase (EC 1.2.1.3), encoded by pmr:PMI2113.
- 3-Indoleacetonitrile + 2 H2O ⇌ NH3 + Indoleacetate in the cytosol. 3-Indoleacetonitrile aminohydrolase (EC 3.5.5.1), encoded by pat:Patl_0189.
- 5-Hydroxyindoleacetaldehyde + H2O + NAD ⇌ 5-Hydroxyindoleacetate + NADH + 2 H+ in the cytosol. 5-Hydroxyindoleacetaldehyde:NAD+ oxidoreductase (EC 1.2.1.3), encoded by pmr:PMI2113.
- Indole-3-acetamide + H2O → NH3 + Indoleacetate in the cytosol. Indole Acetamide Hydrolase (EC 3.5.1.4), encoded by lagg:B0E33_10030.
- 2-Oxoadipate + NAD + CoA ⇌ NADH + CO2 + Glutaryl-CoA in the cytosol. 2-Oxoadipate Dehydrogenase Complex (EC 1.2.4.2, 1.8.1.4, 2.3.1.61), encoded by pmr:PMI0569.
- 4 o-Aminophenol + 3 O2 → 2 Isophenoxazine + 6 H2O in the cytosol. 2-Aminophenol:Oxygen Oxidoreductase (Dimerizing) (EC 1.10.3.4), encoded by scw:TU94_26000.
- 2 3-Hydroxyanthranilate + 4 O2 → 2 O2- + Cinnavalininate + 2 H2O2 + 2 H+ in the cytosol. Hydorogen-peroxide:hydrogen-peroxide oxidoreductase (EC 1.11.1.21, 1.11.1.6), encoded by pmib:BB2000_1847.

Genes: pgo:FSB84_28990, ntp:CRH09_30235, sufl:FIL70_14010, pob:LPB03_06880, ctm:Cabther_A0369, fph:Fphi_1598, pmr:PMI0845, pmr:PMI2113, lagg:B0E33_10030, pmr:PMI0569, scw:TU94_26000, pmib:BB2000_1847, pat:Patl_0189